Fructose and mannose metabolism in Faecalibacterium prausnitzii
Subsystem of Faecalibacterium_prausnitzii (ChildrenGutMicrobialGEMs), a genome-scale metabolic model of Faecalibacterium prausnitzii. It holds 4 reactions.

- ATP + D-fructose-1-phosphate <-> ADP + D-fructose-1,6-bisphosphate in the cytosol. ATP:D-fructose-1-phosphate 6-phosphotransferase (EC 2.7.1.56), no gene assigned. KEGG R02071.
- D-fructose-1-phosphate <-> Glycerone-phosphate + D-Glyceraldehyde in the cytosol. D-Fructose 1-phosphate D-glyceraldehyde-3-phosphate-lyase (EC 4.1.2.13), no gene assigned. KEGG R02568.
- NAD + Sorbitol <-> H+ + NADH + D-Fructose in the cytosol. D-Glucitol:NAD+ 2-oxidoreductase (EC 1.1.1.14), no gene assigned. KEGG R00875.
- D-mannose-6-phosphate <-> D-Mannose1-phosphate in the cytosol. D-Mannose 6-phosphate 1,6-phosphomutase (EC 5.4.2.8), no gene assigned. KEGG R01818.